A KEGG organism pathway
Organism: Rhodococcus sp. p52 (Prokaryotes > Bacteria > Actinomycetota > Rhodococcus)
Projected from a reference pathway through KEGG orthologs, so not all of it need apply to this organism.
Only part of this genome's gene assignments is listed here.

## Reaction sequence 1
Step 1: Sulfate <=> Adenylyl sulfate. ATP + Sulfate <=> Diphosphate + Adenylyl sulfate (R00529, EC 2.7.7.4). Catalysed by bifunctional enzyme CysN/CysC: IM25_13810; sulfate adenylyltransferase subunit 1: IM25_20510; sulfate adenylyltransferase subunit 2: IM25_13805, IM25_20505.
Step 2: Adenylyl sulfate => 3'-Phosphoadenylyl sulfate. ATP + Adenylyl sulfate <=> ADP + 3'-Phosphoadenylyl sulfate (R00509, EC 2.7.1.25). Catalysed by bifunctional enzyme CysN/CysC: IM25_13810.
Step 3: 3'-Phosphoadenylyl sulfate => Sulfite. Thioredoxin + 3'-Phosphoadenylyl sulfate <=> Thioredoxin disulfide + Sulfite + Adenosine 3',5'-bisphosphate (R02021, EC 1.8.4.8). Catalysed by phosphoadenosine phosphosulfate reductase: IM25_20500.
Step 4: Sulfite <=> Hydrogen sulfide. Hydrogen sulfide + 3 NADP+ + 3 H2O <=> Sulfite + 3 NADPH + 3 H+ (R00858, EC 1.8.1.2). Catalysed by sulfite reductase (NADPH) flavoprotein alpha-component: IM25_06285, IM25_13520. Alternatively: Hydrogen sulfide + 6 Oxidized ferredoxin + 3 H2O <=> Sulfite + 6 Reduced ferredoxin + 6 H+ (R00859, EC 1.8.7.1). Catalysed by sulfite reductase (ferredoxin): IM25_20495.

## Reaction sequence 2
Step 1: L-Serine => O-Acetyl-L-serine. L-Serine + Acetyl-CoA <=> O-Acetyl-L-serine + CoA (R00586, EC 2.3.1.30). Catalysed by serine O-acetyltransferase: IM25_03280.
Step 2: O-Acetyl-L-serine + Hydrogen sulfide => L-Cysteine. O-Acetyl-L-serine + Hydrogen sulfide <=> L-Cysteine + Acetate (R00897, EC 2.5.1.47). Catalysed by cysteine synthase: IM25_01110, IM25_03285.

## Further reactions
3'-Phosphoadenylyl sulfate => Adenylyl sulfate. 3'-Phosphoadenylyl sulfate + H2O <=> Adenylyl sulfate + Orthophosphate (R00508, EC 3.1.3.7). Catalysed by 3'(2'), 5'-bisphosphate nucleotidase: IM25_13815; bifunctional oligoribonuclease and PAP phosphatase NrnA: IM25_15355.
O-Succinyl-L-homoserine + Hydrogen sulfide => Succinate + L-Homocysteine. O-Succinyl-L-homoserine + Hydrogen sulfide <=> L-Homocysteine + Succinate (R01288, EC 2.5.1.48). Catalysed by cystathionine gamma-synthase: IM25_11560.
Thiosulfate => Sulfite. Thiosulfate + Cyanide ion <=> Sulfite + Thiocyanate (R01931, EC 2.8.1.1). Catalysed by thiosulfate/3-mercaptopyruvate sulfurtransferase: IM25_07920, IM25_09725, IM25_13305, IM25_13715, IM25_22095.
L-Homoserine => O-Succinyl-L-homoserine. Succinyl-CoA + L-Homoserine <=> CoA + O-Succinyl-L-homoserine (R01777, EC 2.3.1.46). Catalysed by homoserine O-acetyltransferase/O-succinyltransferase: IM25_04315, IM25_22370.
Alkanesulfonate => Sulfite. Alkanesulfonate + Reduced FMN + Oxygen <=> Aldehyde + FMN + Sulfite + H2O (R07210, EC 1.14.14.5). Catalysed by FMN reductase: IM25_13395, IM25_19040; alkanesulfonate monooxygenase: IM25_06140, IM25_07910.
Methanesulfonic acid => Sulfite. Methanesulfonic acid + Reduced FMN + Oxygen <=> FMN + Sulfite + H2O + Formaldehyde (R10206, EC 1.14.14.34, 1.14.14.5). Catalysed by FMN reductase: IM25_13395, IM25_19040; alkanesulfonate monooxygenase: IM25_06140, IM25_07910.

## Other genes on the map
IM25_20530: sulfate ABC transporter ATP-binding protein [K02045; EC 7.3.2.3]
IM25_20540: sulfate ABC transporter permease subunit CysT [K02046]
IM25_06740: sulfonate ABC transporter ATP-binding protein [K15555; EC 7.6.2.14]
IM25_10305: sulfonate ABC transporter ATP-binding protein [K15555; EC 7.6.2.14]
IM25_20545: sulfate ABC transporter substrate-binding protein [K23163]

Name of this pathway: Sulfur metabolism - Rhodococcus sp. p52
KEGG pathway rhq00920
Class: Metabolism > Energy metabolism

Sulfur is an essential element for life and the metabolism of organic sulfur compounds plays an important role in the global sulfur cycle. Sulfur occurs in various oxidation states ranging from +6 in sulfate to -2 in sulfide (H2S). Sulfate reduction can occur in both an energy consuming assimilatory pathway and an energy producing dissimilatory pathway. The assimilatory pathway, which is found in a wide range of organisms, produces reduced sulfur compounds for the biosynthesis of S-containing amino acids and does not lead to direct excretion of sulfide. In the dissimilatory pathway, which is restricted to obligatory anaerobic bacterial and archaeal lineages, sulfate (or sulfur) is the terminal electron acceptor of the respiratory chain producing large quantities of inorganic sulfide. Both pathways start from the activation of sulfate by reaction with ATP to form adenylyl sulfate (APS). In the assimilatory pathway APS is converted to 3'-phosphoadenylyl sulfate (PAPS) and then reduced to sulfite, and sulfite is further reduced to sulfide by the assimilatory sulfite reductase. In the dissimilatory pathway APS is directly reduced to sulfite, and sulfite is further reduced to sulfide by the dissimilatory sulfite reductase. The capacity for oxidation of sulfur is quite widespread among bacteria and archaea, comprising phototrophs and chemolithoautotrophs. The SOX (sulfur-oxidation) system is a well-known sulfur oxidation pathway and is found in both photosynthetic and non-photosynthetic sulfur-oxidizing bacteria. Green sulfur bacteria and purple sulfur bacteria carry out anoxygenic photosynthesis with reduced sulfur compounds such as sulfide and elemental sulfur, as well as thiosulfate (in some species with the SOX system), as the electron donor for photoautotrophic growth. In some chemolithoautotrophic sulfur oxidizers (such as Thiobacillus denitrificans), it has been suggested that dissimilatory sulfur reduction enzymes operate in the reverse direction, forming a sulfur oxidation pathway from sulfite to APS and then to sulfate.

## Modules complete in this genome
Cysteine biosynthesis, serine => cysteine (M00021)
Assimilatory sulfate reduction, sulfate => H2S (M00176)
